One subsystem of 1176.0 (lanl/friendlyNets), a genome-scale metabolic model of Aphanizomenon flos-aquae: 17 reactions and 26 genes.
The model file names no subsystems; reactions are grouped by the subsystem or pathway that their identifiers have in BiGG, VMH, KEGG or MetaCyc, so a group may be only a fragment of its pathway.

1. Tetrahydrobiopterin:NADP+ oxidoreductase, EC 1.1.1.153
   Tetrahydrobiopterin + NADP <-> NADPH + H+ + 6-Lactoyl-5,6,7,8-tetrahydropterin  (cytosol)
   Genes: MBD2277176.1

2. 6-Lactoyl-5,6,7,8-tetrahydropterin:NADP+ 2'-oxidoreductase, EC 1.1.1.153, 1.1.1.220
   6-Lactoyl-5,6,7,8-tetrahydropterin + NADP <-> 6-Pyruvoyltetrahydropterin + NADPH + H+  (cytosol)
   Genes: MBD2277176.1

3. 2-amino-4-hydroxy-6-(erythro-1,2,3-trihydroxypropyl) dihydropteridine triphosphate lyase, EC 4.2.3.12
   7,8-Dihydroneopterin 3'-triphosphate <-> Triphosphate + 6-Pyruvoyltetrahydropterin  (cytosol)
   Genes: MBD2278075.1

4. chorismate:L-glutamine aminotransferase, EC 2.6.1.85
   L-Glutamine + Chorismate <-> L-Glutamate + ADC  (cytosol)
   Genes: MBD2279705.1

5. 7,8-dihydropteroate:L-glutamate ligase (ADP-forming), EC 6.3.2.12, 6.3.2.17
   ATP + L-Glutamate + Dihydropteroate -> ADP + Phosphate + H+ + Dihydrofolate  (cytosol)
   Genes: MBD2279619.1 and MBD2279619.1

6. Tetrahydrofolate:L-glutamate gamma-ligase (ADP-forming), EC 6.3.2.17
   ATP + L-Glutamate + Tetrahydrofolate -> THF-L-glutamate + ADP + Phosphate + H+  (cytosol)
   Genes: MBD2279619.1

7. 4-amino-4-deoxychorismate pyruvate-lyase, EC 4.1.3.38
   ADC -> Pyruvate + H+ + ABEE  (cytosol)
   Genes: MBD2279705.1

8. 2-amino-4-hydroxy-6-hydroxymethyl-7,8-dihydropteridine-diphosphate:4-aminobenzoate 2-amino-4-hydroxydihydropteridine-6-methenyltransferase, EC 2.5.1.15
   ABEE + 2-Amino-4-hydroxy-6-hydroxymethyl-7-8-dihydropteridinediphosphate -> PPi + H+ + Dihydropteroate  (cytosol)
   Genes: MBD2277621.1 or MBD2279712.1 or MBD2277746.1

9. 2-amino-4-hydroxy-6-hydroxymethyl-7,8-dihydropteridine:4-aminobenzoate 2-amino-4-hydroxydihydropteridine-6-methenyltransferase, EC 2.5.1.15
   ABEE + 6-hydroxymethyl dihydropterin <-> H2O + Dihydropteroate  (cytosol)
   Genes: MBD2277621.1 or MBD2279712.1 or MBD2277746.1

10. GTP 8,9-hydrolase, EC 3.5.4.16
   H2O + GTP -> Formamidopyrimidine nucleoside triphosphate  (cytosol)
   Genes: MBD2277175.1 or MBD2277918.1

11. formamidopyrimidine nucleoside triphosphate amidohydrolase, EC 3.5.4.16
   Formamidopyrimidine nucleoside triphosphate + H2O <-> 2,5-Diaminopyrimidine nucleoside triphosphate + Formate + H+  (cytosol)
   Genes: MBD2277175.1 or MBD2277918.1

12. 2,5-Diaminopyrimidine nucleoside triphosphate mutase, EC 3.5.4.16
   2,5-Diaminopyrimidine nucleoside triphosphate <-> 2,5-Diamino-6-(5'-triphosphoryl-3',4'-trihydroxy-2'-oxopentyl)- amino-4-oxopyrimidine  (cytosol)
   Genes: MBD2278913.1 or MBD2277175.1 or MBD2277918.1

13. 2-Amino-4-hydroxy-6-(erythro-1,2,3-trihydroxypropyl) dihydropteridine triphosphate hydrolase, EC 3.5.4.16
   2,5-Diamino-6-(5'-triphosphoryl-3',4'-trihydroxy-2'-oxopentyl)- amino-4-oxopyrimidine -> 7,8-Dihydroneopterin 3'-triphosphate + H2O  (cytosol)
   Genes: MBD2281098.1 or MBD2277175.1 or MBD2277918.1

14. 2-Amino-4-hydroxy-6-(erythro-1,2,3-trihydroxypropyl) dihydropteridine triphosphate phosphohydrolase (alkaline optimum), EC 3.1.3.1
   3 H2O + 7,8-Dihydroneopterin 3'-triphosphate -> 3 Phosphate + 3 H+ + Dihydroneopterin  (cytosol)
   Genes: MBD2281116.1 or MBD2280716.1 or MBD2279535.1 or MBD2277365.1 or MBD2278793.1 or MBD2280846.1 or MBD2280402.1 or MBD2280636.1 or MBD2280753.1 or MBD2281571.1 or MBD2280737.1 or MBD2278126.1 or MBD2279603.1

15. 2-amino-4-hydroxy-6-(D-erythro-1,2,3-trihydroxypropyl)-7,8-dihydropteridine glycolaldehyde-lyase, EC 4.1.2.25
   Dihydroneopterin <-> Glycolaldehyde + 6-hydroxymethyl dihydropterin  (cytosol)
   Genes: MBD2281014.1

16. ATP:2-amino-4-hydroxy-6-hydroxymethyl-7,8-dihydropteridine 6'-pyrophosphotransferase, EC 2.7.6.3
   ATP + 6-hydroxymethyl dihydropterin -> AMP + H+ + 2-Amino-4-hydroxy-6-hydroxymethyl-7-8-dihydropteridinediphosphate  (cytosol)
   Genes: MBD2277621.1 or MBD2279712.1

17. 7-aminomethyl-7-carbaguanine:NADP+ oxidoreductase, EC 1.7.1.13
   Base Q + 2 NADP <-> 7-Cyano-7-deazaguanine + 2 NADPH + 3 H+  (cytosol)
   Genes: MBD2280940.1

Genes: MBD2277621.1, MBD2279712.1, MBD2277746.1, MBD2281014.1, MBD2281098.1, MBD2277175.1, MBD2277918.1, MBD2278913.1, MBD2277176.1, MBD2278075.1, MBD2281116.1, MBD2280716.1, MBD2279535.1, MBD2277365.1, MBD2278793.1, MBD2280846.1, MBD2280402.1, MBD2280636.1, MBD2280753.1, MBD2281571.1, MBD2280737.1, MBD2278126.1, MBD2279603.1, MBD2279705.1, MBD2279619.1, MBD2280940.1

Subsystem: Folate biosynthesis